Amino sugar and nucleotide sugar metabolism in Collinsella stercoris DSM 13279
Subsystem of . (ModelSEED/MicrobiomeNotebooks), a genome-scale metabolic model of Collinsella stercoris DSM 13279. It holds 11 reactions and 20 genes.
The model file names no subsystems; reactions are grouped by the subsystem or pathway that their identifiers have in BiGG, VMH, KEGG or MetaCyc, so a group may be only a fragment of its pathway.

- H2O + MurNAc 6-phosphate <-> H+ + D-Lactate + N-Acetyl-D-glucosamine 6-phosphate in the cytosol. N-acetylmuramate 6-phosphate hydro-lyase (N-acetyl-D-glucosamine 6-phosphate forming) (EC 4.2.1.126), encoded by NCAOKI_02660.
- H2O + N-Acetyl-D-glucosamine 6-phosphate <-> Acetate + D-Glucosamine phosphate in the cytosol. N-Acetyl-D-glucosamine-6-phosphate amidohydrolase (EC 3.5.1.25), encoded by NCAOKI_02805 or NCAOKI_05400 or NCAOKI_05400.
- H2O + D-Glucosamine phosphate -> NH3 + D-fructose-6-phosphate in the cytosol. D-glucosamine-6-phosphate aminohydrolase (ketol isomerizing) (EC 3.5.99.6), encoded by NCAOKI_02800 or NCAOKI_06380.
- D-Glucosamine1-phosphate <-> D-Glucosamine phosphate in the cytosol. D-Glucosamine 1-phosphate 1,6-phosphomutase (EC 5.4.2.10), encoded by NCAOKI_02980 or NCAOKI_06370.
- N-Acetyl-D-glucosamine 6-phosphate <-> N-Acetylmannosamine 6-phosphate in the cytosol. N-Acetyl-D-glucosamine 6-phosphate 2-epimerase (EC 5.1.3.9), encoded by NCAOKI_00655 or NCAOKI_02265 or NCAOKI_04355 or NCAOKI_07560.
- NADP + UDP-MurNAc <-> NADPH + H+ + UDP-N-acetylglucosamine enolpyruvate in the cytosol. UDP-N-acetylmuramate:NADP+ oxidoreductase (EC 1.1.1.158, 1.3.1.98), encoded by NCAOKI_02825 or NCAOKI_10305 or NCAOKI_02825 or NCAOKI_10305.
- H2O + Chitobiose -> 2 N-Acetyl-D-glucosamine in the cytosol. chitobiose N-acetylglucosaminohydrolase (EC 3.2.1.52), encoded by NCAOKI_01955 or NCAOKI_03925 or NCAOKI_04310 or NCAOKI_05705 or NCAOKI_04310 or NCAOKI_06735.
- Acetyl-CoA + D-Glucosamine1-phosphate -> CoA + H+ + N-Acetyl-D-glucosamine1-phosphate in the cytosol. Acetyl-CoA:D-glucosamine-1-phosphate N-acetyltransferase (EC 2.3.1.157), encoded by NCAOKI_03710 and NCAOKI_03710.
- UTP + N-Acetyl-D-glucosamine1-phosphate -> PPi + UDP-N-acetylglucosamine in the cytosol. UTP:N-acetyl-alpha-D-glucosamine-1-phosphate uridylyltransferase (EC 2.7.7.23), encoded by NCAOKI_03710 and NCAOKI_03710.
- UDP-N-acetylglucosamine + Phosphoenolpyruvate -> Phosphate + UDP-N-acetylglucosamine enolpyruvate in the cytosol. Phosphoenolpyruvate:UDP-N-acetyl-D-glucosamine 1-carboxyvinyl-transferase (EC 2.5.1.7), encoded by NCAOKI_03000.
- UDP-N-acetylglucosamine -> UDP-N-acetyl-D-galactosamine in the cytosol. UDP-N-acetyl-D-glucosamine 4-epimerase (EC 5.1.3.2, 5.1.3.7), no gene assigned.